Lactobacillus curvatus strain FBA2 (Tjmoutinho/Lactobacillus): Glutathione metabolism
Organism: Latilactobacillus curvatus
4 reactions and 3 genes.
The model file names no subsystems; reactions are grouped by the subsystem or pathway that their identifiers have in BiGG, VMH, KEGG or MetaCyc, so a group may be only a fragment of its pathway.

1. L-cysteinylglycine dipeptidase (rxn00650_c), EC 3.4.11.1, 3.4.11.2, 3.4.11.23
   H2O + Cys-Gly <=> Glycine + L-Cysteine  (cytosol)
   Genes: 28038_._19_._peg_._1569

2. gamma-L-Glutamyl-L-cysteine:glycine ligase (ADP-forming) (rxn00351_c), EC 6.3.2.3
   ATP + Glycine + gamma-Glutamylcysteine => ADP + Phosphate + GSH + H+  (cytosol)
   Genes: 28038_._19_._peg_._1118

3. Thiosulfate:thiol sulfurtransferase (rxn06060_c), EC 2.8.1.3
   2 GSH + H2S2O3 <=> H+ + Sulfite + Oxidized glutathione + H2S  (cytosol)
   Genes: 28038_._19_._peg_._840

4. L-Glutamate:L-cysteine gamma-ligase (ADP-forming) (rxn00646_c), EC 6.3.2.2
   ATP + L-Glutamate + L-Cysteine => ADP + Phosphate + H+ + gamma-Glutamylcysteine  (cytosol)
   Genes: 28038_._19_._peg_._1118